A KEGG organism pathway
Organism: Brucella suis ZW043 (Prokaryotes > Bacteria > Alphaproteobacteria > Brucella)
Genes are placed on KEGG's reference pathway by orthology. The organism may not use every step.

Reaction sequence 1:
Step 1: D-Fructose 6-phosphate => D-Glucosamine 6-phosphate. L-Glutamine + D-Fructose 6-phosphate <=> L-Glutamate + D-Glucosamine 6-phosphate (R00768, EC 2.6.1.16). Catalysed by glutamine---fructose-6-phosphate transaminase (isomerizing): IY71_00690, IY71_13980, IY71_15545.
Step 2: D-Glucosamine 6-phosphate => alpha-D-Glucosamine 1-phosphate. alpha-D-Glucosamine 1-phosphate <=> D-Glucosamine 6-phosphate (R02060, EC 5.4.2.10). Catalysed by phosphoglucosamine mutase: glmM (IY71_08335).
Step 3: alpha-D-Glucosamine 1-phosphate => N-Acetyl-alpha-D-glucosamine 1-phosphate. Acetyl-CoA + alpha-D-Glucosamine 1-phosphate <=> CoA + N-Acetyl-alpha-D-glucosamine 1-phosphate (R05332, EC 2.3.1.157). Catalysed by bifunctional UDP-N-acetylglucosamine pyrophosphorylase / glucosamine-1-phosphate N-acetyltransferase: glmU (IY71_00685), glmU (IY71_13985).
Step 4: N-Acetyl-alpha-D-glucosamine 1-phosphate => UDP-N-acetyl-alpha-D-glucosamine. UTP + N-Acetyl-alpha-D-glucosamine 1-phosphate <=> Diphosphate + UDP-N-acetyl-alpha-D-glucosamine (R00416, EC 2.7.7.23). Catalysed by bifunctional UDP-N-acetylglucosamine pyrophosphorylase / glucosamine-1-phosphate N-acetyltransferase: glmU.
Step 5: UDP-N-acetyl-alpha-D-glucosamine => UDP-N-acetyl-3-(1-carboxyvinyl)-D-glucosamine. Phosphoenolpyruvate + UDP-N-acetyl-alpha-D-glucosamine <=> UDP-N-acetyl-3-(1-carboxyvinyl)-D-glucosamine + Orthophosphate (R00660, EC 2.5.1.7). Catalysed by UDP-N-acetylglucosamine 1-carboxyvinyltransferase: IY71_01395.
Step 6: UDP-N-acetyl-3-(1-carboxyvinyl)-D-glucosamine => UDP-N-acetylmuramate. UDP-N-acetylmuramate + NAD+ <=> UDP-N-acetyl-3-(1-carboxyvinyl)-D-glucosamine + NADH + H+ (R03191, EC 1.3.1.98). Catalysed by UDP-N-acetylmuramate dehydrogenase: IY71_07040. Alternatively: UDP-N-acetylmuramate + NADP+ <=> UDP-N-acetyl-3-(1-carboxyvinyl)-D-glucosamine + NADPH + H+ (R03192, EC 1.3.1.98). Catalysed by UDP-N-acetylmuramate dehydrogenase: IY71_07040.

Reaction sequence 2:
Step 1: D-Fructose 6-phosphate <=> D-Mannose 6-phosphate. D-Mannose 6-phosphate <=> D-Fructose 6-phosphate (R00772, EC 5.3.1.8). Catalysed by mannose-1-phosphate guanylyltransferase / mannose-6-phosphate isomerase: cpsB (IY71_12800).
Step 2: D-Mannose 6-phosphate <=> D-Mannose 1-phosphate (R01818, EC 5.4.2.8). Catalysed by phosphomannomutase: IY71_02755, IY71_12805.
Step 3: D-Mannose 1-phosphate => GDP-mannose. GTP + D-Mannose 1-phosphate <=> Diphosphate + GDP-mannose (R00885, EC 2.7.7.13). Catalysed by mannose-1-phosphate guanylyltransferase: cpsB (IY71_02760); mannose-1-phosphate guanylyltransferase / mannose-6-phosphate isomerase: cpsB.
Step 4: GDP-mannose => GDP-4-dehydro-6-deoxy-D-mannose. GDP-mannose <=> GDP-4-dehydro-6-deoxy-D-mannose + H2O (R00888, EC 4.2.1.47). Catalysed by GDPmannose 4,6-dehydratase: IY71_02660, IY71_13170.
Step 5: GDP-4-dehydro-6-deoxy-D-mannose => GDP-4-amino-4,6-dideoxy-alpha-D-mannose. GDP-4-amino-4,6-dideoxy-alpha-D-mannose + 2-Oxoglutarate <=> GDP-4-dehydro-6-deoxy-D-mannose + L-Glutamate (R10460, EC 2.6.1.102). Catalysed by perosamine synthetase: IY71_02655.

Reaction sequence 3:
Step 1: alpha-D-Glucose => alpha-D-Glucose 6-phosphate. ATP + alpha-D-Glucose <=> ADP + alpha-D-Glucose 6-phosphate (R01786, EC 2.7.1.2). Catalysed by glucokinase: IY71_16230.
Step 2: alpha-D-Glucose 6-phosphate => D-Glucose 1-phosphate. D-Glucose 1-phosphate <=> alpha-D-Glucose 6-phosphate (R00959, EC 5.4.2.2). Catalysed by phosphoglucomutase: IY71_00170.
Step 3: D-Glucose 1-phosphate => UDP-glucose. UTP + D-Glucose 1-phosphate <=> Diphosphate + UDP-glucose (R00289, EC 2.7.7.9). Catalysed by UTP--glucose-1-phosphate uridylyltransferase: IY71_11460.

Reaction sequence 4:
Step 1: UDP-glucose => UDP-glucuronate. UDP-glucose + H2O + 2 NAD+ <=> UDP-glucuronate + 2 NADH + 2 H+ (R00286, EC 1.1.1.22). Catalysed by UDPglucose 6-dehydrogenase: IY71_13770.
Step 2: UDP-glucuronate => UDP-D-xylose. UDP-glucuronate <=> UDP-D-xylose + CO2 (R01384, EC 4.1.1.35). Catalysed by UDP-glucuronate decarboxylase: IY71_13755.
Step 3: UDP-D-xylose <=> UDP-L-arabinose. UDP-L-arabinose <=> UDP-D-xylose (R01473, EC 5.1.3.5). Catalysed by UDP-arabinose 4-epimerase: IY71_13760.

Reaction sequence 5 (genes listed for only part of it):
Step 1: D-Ribulose 5-phosphate => D-Arabinose 5-phosphate. D-Arabinose 5-phosphate <=> D-Ribulose 5-phosphate (R01530, EC 5.3.1.13). Catalysed by arabinose-5-phosphate isomerase: IY71_11470.
Step 2: D-Arabinose 5-phosphate => 3-Deoxy-D-manno-octulosonate 8-phosphate. 3-Deoxy-D-manno-octulosonate 8-phosphate + Orthophosphate <=> Phosphoenolpyruvate + D-Arabinose 5-phosphate + H2O (R03254, EC 2.5.1.55). Catalysed by 2-dehydro-3-deoxyphosphooctonate aldolase (KDO 8-P synthase): IY71_05635.
Step 3: 3-Deoxy-D-manno-octulosonate 8-phosphate => 3-Deoxy-D-manno-octulosonate. Reaction R03350. No gene is listed for this step.
Step 4: 3-Deoxy-D-manno-octulosonate => CMP-3-deoxy-D-manno-octulosonate. CTP + 3-Deoxy-D-manno-octulosonate <=> Diphosphate + CMP-3-deoxy-D-manno-octulosonate (R03351, EC 2.7.7.38). Catalysed by 3-deoxy-manno-octulosonate cytidylyltransferase (CMP-KDO synthetase): IY71_00085.

Reaction sequence 6 (genes listed for only part of it):
Step 1: 1,6-Anhydro-N-acetyl-beta-muramate => N-Acetylmuramic acid 6-phosphate. ATP + 1,6-Anhydro-N-acetyl-beta-muramate + H2O <=> ADP + N-Acetylmuramic acid 6-phosphate (R12755, EC 2.7.1.170). Catalysed by anhydro-N-acetylmuramic acid kinase: IY71_04605.
Step 2: N-Acetylmuramic acid 6-phosphate => N-Acetylmuramate. Reaction R11785. No gene is listed for this step.
Step 3: N-Acetylmuramate => N-Acetylmuramic acid alpha-1-phosphate. N-Acetylmuramate + ATP <=> N-Acetylmuramic acid alpha-1-phosphate + ADP (R11024, EC 2.7.1.221). Catalysed by N-acetylmuramate 1-kinase: IY71_10600.
Step 4: N-Acetylmuramic acid alpha-1-phosphate => UDP-N-acetylmuramate. N-Acetylmuramic acid alpha-1-phosphate + UTP <=> UDP-N-acetylmuramate + Diphosphate (R11025, EC 2.7.7.99). Catalysed by N-acetyl-alpha-D-muramate 1-phosphate uridylyltransferase: IY71_10605.

Reaction sequence 7 (genes listed for only part of it):
Step 1: D-Glucose 1-phosphate => dTDP-glucose. Reaction R02328. No gene is listed for this step.
Step 2: dTDP-glucose => dTDP-4-oxo-6-deoxy-D-glucose. dTDP-glucose <=> dTDP-4-oxo-6-deoxy-D-glucose + H2O (R06513, EC 4.2.1.46). Catalysed by dTDP-glucose 4,6-dehydratase: IY71_15270.
Step 3: dTDP-4-oxo-6-deoxy-D-glucose <=> dTDP-4-dehydro-beta-L-rhamnose (R06514, EC 5.1.3.13). Catalysed by dTDP-4-dehydrorhamnose 3,5-epimerase: IY71_13270.
Step 4: dTDP-4-dehydro-beta-L-rhamnose => dTDP-6-deoxy-beta-L-talose. Reaction R10190 or R02776. No gene is listed for this step.

Further reactions:
D-Glucose 1-phosphate => CDP-glucose. CTP + D-Glucose 1-phosphate <=> Diphosphate + CDP-glucose (R00956, EC 2.7.7.33). Catalysed by glucose-1-phosphate cytidylyltransferase: IY71_13280.
GDP-4-amino-4,6-dideoxy-alpha-D-mannose => GDP-N-formyl-alpha-D-perosamine. 10-Formyltetrahydrofolate + GDP-4-amino-4,6-dideoxy-alpha-D-mannose <=> Tetrahydrofolate + GDP-N-formyl-alpha-D-perosamine (R12790, EC 2.1.2.14). Catalysed by GDP-perosamine N-formyltransferase: IY71_02635.
GDP-4-dehydro-6-deoxy-D-mannose => GDP-L-fucose. GDP-L-fucose + NADP+ <=> GDP-4-dehydro-6-deoxy-D-mannose + NADPH + H+ (R05692, EC 1.1.1.271). Catalysed by GDP-L-fucose synthase: IY71_13165.
UDP-glucose <=> UDP-alpha-D-galactose (R00291, EC 5.1.3.2). Catalysed by UDP-glucose 4-epimerase: IY71_05295.
alpha-D-Glucose 6-phosphate <=> D-Fructose 6-phosphate (R13199, EC 5.3.1.9). Catalysed by glucose-6-phosphate isomerase: IY71_01535.
N-Acetyl-D-glucosamine => N-Acetyl-alpha-D-glucosamine 1-phosphate. N-Acetyl-D-glucosamine + ATP <=> N-Acetyl-alpha-D-glucosamine 1-phosphate + ADP (R08968, EC 2.7.1.162, 2.7.1.-). Catalysed by N-acetylmuramate 1-kinase: IY71_10600.

This pathway is Biosynthesis of nucleotide sugars - Brucella suis ZW043.
KEGG pathway bsw01250
Class: Pathway map

Modules complete in this genome:
UDP-Glc biosynthesis, Glc => UDP-Glc (M00549)
UDP-GlcNAc biosynthesis, prokaryotes, Fru-6P => UDP-GlcNAc (M00909)
UDP-MurNAc biosynthesis, Fru-6P => UDP-MurNAc (M00995)
GDP-L-Fuc biosynthesis, GDP-Man => GDP-L-Fuc (M01016)
UDP-Xyl/L-Ara biosynthesis, UDP-Glc => UDP-Xyl => UDP-L-Ala (M00997)
GDP-D-Rha4NFormyl biosynthesis, GDP-Man => GDP-D-Rha4N => GDP-D-Rha4NFormyl (M01034)
GDP-D-Rha4N biosynthesis, Fru-6P => GDP-D-Rha4N (M01006)
GDP-Man biosynthesis, Fru-6P => GDP-Man (M01000)
